Path2Models BMID000000140830: Valine, leucine and isoleucine degradation
Organism: Ferroglobus placidus (strain DSM 10642 / AEDII12DO)
19 reactions and 35 genes.
The model assigns no subsystems; reactions are grouped by the KEGG pathway of their KEGG reaction, so a group may be only a fragment of its pathway. Arrows are two-way because the pipeline did not curate directions.

- H(+) + CoA + (3S)-3-hydroxy-3-methylglutaryl-CoA(5-) ⇌ acetoacetyl-CoA(4-) + H2O + acetyl-CoA(4-) in the intracellular. acetyl-CoA:acetoacetyl-CoA C-acetyltransferase (thioester-hydrolysing, carboxymethyl-forming) (EC 2.3.3.10, 4.1.3.5), encoded by FERP_RS04875.
- CoA + acetoacetyl-CoA(4-) ⇌ 2 acetyl-CoA(4-) in the intracellular. Acetyl-CoA:acetyl-CoA C-acetyltransferase (EC 2.3.1.16, 2.3.1.9), encoded by FERP_RS04880 or FERP_RS05020 or FERP_RS05175 or FERP_RS05925 or FERP_RS09775 or FERP_RS12245 or FERP_RS12785 or FERP_RS12790.
- succinyl-CoA(5-) ⇌ (R)-methylmalonyl-CoA(5-) in the intracellular. (R)-Methylmalonyl-CoA CoA-carbonylmutase (EC 5.4.99.2), encoded by FERP_RS07880 or FERP_RS07885 or FERP_RS09195 or FERP_RS09215 or FERP_RS11650 or FERP_RS11655.
- (R)-methylmalonyl-CoA(5-) ⇌ (S)-methylmalonyl-CoA(5-) in the intracellular. Methylmalonyl-CoA epimerase (EC 5.1.99.1), encoded by mce.
- H(+) + (S)-methylmalonyl-CoA(5-) + ADP + phosphate ⇌ ATP + bicarbonate + propionyl-CoA(4-) in the intracellular. Propanoyl-CoA:carbon-dioxide ligase (ADP-forming) (EC 6.4.1.3), encoded by FERP_RS14160.
- AH2 + methacrylyl-CoA ⇌ isobutyryl-CoA + an oxidized electron acceptor in the intracellular. 2-methylpropanoyl-CoA:(acceptor) 2,3-oxidoreductase (EC 1.3.8.1, 1.3.8.7, 1.3.99.-, 1.3.99.12), encoded by FERP_RS08440 or FERP_RS12770.
- AH2 + 2-methylbut-2-enoyl-CoA ⇌ 2-methylbutanoyl-CoA + an oxidized electron acceptor in the intracellular. (S)-2-methylbutanoyl-CoA:acceptor 2,3-oxidoreductase (EC 1.3.8.1, 1.3.8.7, 1.3.99.12, 1.3.99.2, 1.3.99.3), encoded by FERP_RS08440 or FERP_RS12770.
- dihydrolipoylprotein + 2-methylbutanoyl-CoA ⇌ CoA + [Dihydrolipoyllysine-residue (2-methylpropanoyl)transferase] S-(2-methylbutanoyl)dihydrolipoyllysine in the intracellular. (S)-2-methylbutanoyl-CoA:enzyme N6-(dihydrolipoyl)lysine S-(2-methylbutanoyl)transferase (EC 2.3.1.168), encoded by FERP_RS03895.
- H(+) + [Dihydrolipoyllysine-residue (2-methylpropanoyl)transferase] S-(2-methylbutanoyl)dihydrolipoyllysine + Thiamine diphosphate ⇌ 2-Methyl-1-hydroxybutyl-TPP + Enzyme N6-(lipoyl)lysine in the intracellular. R07604 (EC 1.2.4.4), encoded by FERP_RS03895.
- 2 H(+) + (S)-3-methyl-2-oxovalerate + Thiamine diphosphate ⇌ CO(2) + 2-Methyl-1-hydroxybutyl-TPP in the intracellular. R07603 (EC 1.2.4.4), encoded by FERP_RS03895.
- H(+) + CO(2) + reduced ferredoxin + isobutyryl-CoA ⇌ CoA + oxidized ferredoxin + 3-methyl-2-oxobutanoate in the intracellular. 3-methyl-2-oxobutanoate:ferredoxin oxidoreductase (decarboxylating;CoA-2-methylpropanoylating) (EC 1.2.7.7), encoded by MetaCyc_GHX0_909_MONOMER or MetaCyc_GHX0_1864_MONOMER.
- 3-methyl-2-oxobutanoate + L-glutamate ⇌ L-valine zwitterion + 2-oxoglutarate in the intracellular. L-Valine:2-oxoglutarate aminotransferase (EC 2.6.1.42, 2.6.1.6), encoded by ilvE or MetaCyc_GHX0_66_MONOMER.
- 2-oxoglutarate + L-isoleucine zwitterion ⇌ (S)-3-methyl-2-oxovalerate + L-glutamate in the intracellular. L-Isoleucine:2-oxoglutarate aminotransferase (EC 2.6.1.42, 2.6.1.67), encoded by ilvE or MetaCyc_GHX0_66_MONOMER.
- H2O + L-isoleucine zwitterion + dioxygen ⇌ NH4(+) + hydrogen peroxide + (S)-3-methyl-2-oxovalerate in the intracellular. L-Isoleucine:oxygen oxidoreductase (deaminating) (EC 1.4.3.2), encoded by ilvE.
- H(+) + NADH(2-) + NH4(+) + 4-methyl-2-oxopentanoate ⇌ L-leucine zwitterion + H2O + NAD(+) in the intracellular. L-leucine:NAD+ oxidoreductase (deaminating) (EC 1.4.1.9), encoded by ilvE.
- 4-methyl-2-oxopentanoate + L-glutamate ⇌ L-leucine zwitterion + 2-oxoglutarate in the intracellular. L-Leucine:2-oxoglutarate aminotransferase (EC 2.6.1.42, 2.6.1.6, 2.6.1.67), encoded by ilvE or MetaCyc_GHX0_66_MONOMER.
- H(+) + NADH(2-) + Enzyme N6-(lipoyl)lysine ⇌ dihydrolipoylprotein + NAD(+) in the intracellular. enzyme N6-(dihydrolipoyl)lysine:NAD+ oxidoreductase (EC 1.8.1.4), encoded by FERP_RS03895 or FERP_RS06455 or FERP_RS06460 or FERP_RS06490 or FERP_RS04465 or FERP_RS04470 or FERP_RS04475 or FERP_RS04480 or FERP_RS09150 or FERP_RS09155 or FERP_RS09160 or FERP_RS09165.
- H(+) + NADH(2-) + NH4(+) + 3-methyl-2-oxobutanoate ⇌ L-valine zwitterion + H2O + NAD(+) in the intracellular. L-Valine:NAD+ oxidoreductase(deaminating) (EC 1.4.1.23, 1.4.1.9), encoded by ilvE.
- H(+) + isovaleryl-CoA + FAD ⇌ H(+) + FADH2 + 3-methylbut-2-enoyl-CoA in the intracellular. 3-methylbutanoyl-CoA:(acceptor) 2,3-oxidoreductase (EC 1.3.8.4, 1.3.8.7, 1.3.99.10, 1.3.99.3), encoded by FERP_RS08440 or FERP_RS12770.

Genes: FERP_RS03895, FERP_RS06455, FERP_RS06460, FERP_RS06490, FERP_RS04465, FERP_RS04470, FERP_RS04475, FERP_RS04480, FERP_RS09150, FERP_RS09155, FERP_RS09160, FERP_RS09165, FERP_RS04880, FERP_RS05020, FERP_RS05175, FERP_RS05925, FERP_RS09775, FERP_RS12245, FERP_RS12785, FERP_RS12790, FERP_RS04875, ilvE, MetaCyc_GHX0_66_MONOMER, FERP_RS07880, FERP_RS07885, FERP_RS09195, FERP_RS09215, FERP_RS11650, FERP_RS11655, mce, FERP_RS14160, FERP_RS08440, FERP_RS12770, MetaCyc_GHX0_909_MONOMER, MetaCyc_GHX0_1864_MONOMER